One subsystem of Bacteroides_thetaiotaomicron_VPI_5482.mat&Lactobacillus_plantarum_JDM1.mat (Aruldoss-Immanuel/Community_model), a genome-scale metabolic model of Bacteroides thetaiotaomicron: 18 reactions and 17 genes.

- 5-amino-1-(5-phospho-D-ribosyl)imidazole + H2O + NAD+ -> 4-Amino-2-methyl-5-phosphomethylpyrimidine + 2 Formate + 3 H+ + NADH in the c org1. 4-amino-2-methyl-5-phosphomethylpyrimidine synthetase, encoded by 6666666.58896.peg.650_org1.
- 4-Amino-2-methyl-5-phosphomethylpyrimidine + ATP -> 2-Methyl-4-amino-5-hydroxymethylpyrimidine diphosphate + ADP in the c org1. phosphomethylpyrimidine kinase, encoded by 6666666.58896.peg.790_org1.
- 2-Methyl-4-amino-5-hydroxymethylpyrimidine diphosphate + 4-Methyl-5-(2-phosphoethyl)-thiazole + H+ -> Diphosphate + Thiamin monophosphate in the c org1. thiamine-phosphate diphosphorylase, encoded by 6666666.58896.peg.681_org1 or 6666666.58896.peg.686_org1.
- ATP + Thiamin monophosphate -> ADP + Thiamine diphosphate in the c org1. thiamine-phosphate kinase, encoded by 6666666.58896.peg.2011_org1.
- 4-Amino-5-hydroxymethyl-2-methylpyrimidine + ATP -> 4-Amino-2-methyl-5-phosphomethylpyrimidine + ADP + H+ in the c org1. hydroxymethylpyrimidine kinase (ATP), encoded by 6666666.58896.peg.790_org1.
- ATP + L-cysteine + 1-deoxy-D-xylulose 5-phosphate + L-tyrosine -> 4-Hydroxy-benzyl alcohol + 4-Methyl-5-(2-phosphoethyl)-thiazole + L-alanine + AMP + CO2 + H2O + H+ + Diphosphate in the c org1. thiazole phosphate synthesis, encoded by 6666666.58896.peg.682_org1 and 6666666.58896.peg.685_org1 and 6666666.58896.peg.683_org1 and 6666666.58896.peg.687_org1.
- ATP + Thiamin -> AMP + H+ + Thiamine diphosphate in the c org1. Thiamin Pyrophosphokinase (Ec 2.7.6.2), encoded by 6666666.58896.peg.2564_org1.
- 5-amino-1-(5-phospho-D-ribosyl)imidazole + H2O -> 4-Amino-5-hydroxymethyl-2-methylpyrimidine + glycolaldehyde + 0.5 O2 + phosphate in the c org2. 4-amino-5-hydroxymethyl-2-methylpyrimidine synthetase, no gene assigned.
- 4-Amino-5-hydroxymethyl-2-methylpyrimidine + ATP -> 4-Amino-2-methyl-5-phosphomethylpyrimidine + ADP + H+ in the c org2. hydroxymethylpyrimidine kinase (ATP), encoded by 644042.15.peg.114_org2.
- 4-Amino-2-methyl-5-phosphomethylpyrimidine + ATP -> 2-Methyl-4-amino-5-hydroxymethylpyrimidine diphosphate + ADP in the c org2. phosphomethylpyrimidine kinase, encoded by 644042.15.peg.114_org2.
- 2-Methyl-4-amino-5-hydroxymethylpyrimidine diphosphate + 4-Methyl-5-(2-phosphoethyl)-thiazole + H+ -> Diphosphate + Thiamin monophosphate in the c org2. thiamine-phosphate diphosphorylase, encoded by 644042.15.peg.115_org2.
- ATP + Thiamin monophosphate -> ADP + Thiamine diphosphate in the c org2. thiamine-phosphate kinase, no gene assigned.
- 5-amino-1-(5-phospho-D-ribosyl)imidazole + H2O + NAD+ -> 4-Amino-2-methyl-5-phosphomethylpyrimidine + 2 Formate + 3 H+ + NADH in the c org2. 4-amino-2-methyl-5-phosphomethylpyrimidine synthetase, no gene assigned.
- ATP + L-cysteine + 1-deoxy-D-xylulose 5-phosphate + L-tyrosine -> 4-Hydroxy-benzyl alcohol + 4-Methyl-5-(2-phosphoethyl)-thiazole + L-alanine + AMP + CO2 + H2O + H+ + Diphosphate in the c org2. thiazole phosphate synthesis, encoded by 644042.15.peg.1651_org2 and (644042.15.peg.1998_org2 or 644042.15.peg.1871_org2).
- ATP + Thiamin -> AMP + H+ + Thiamine diphosphate in the c org2. Thiamin Pyrophosphokinase (Ec 2.7.6.2), encoded by 644042.15.peg.1397_org2.
- ATP + Thiamin -> ADP + H+ + Thiamin monophosphate in the c org2. thiamine kinase, no gene assigned.
- H2O + Thiamin -> 4-Amino-5-hydroxymethyl-2-methylpyrimidine + 4-Methyl-5-(2-hydroxyethyl)-thiazole + H+ in the c org2. thiaminase, no gene assigned.
- 4-Methyl-5-(2-hydroxyethyl)-thiazole + ATP -> 4-Methyl-5-(2-phosphoethyl)-thiazole + ADP + H+ in the c org2. hydroxyethylthiazole kinase, encoded by 644042.15.peg.113_org2.

Subsystem: Thiamine metabolism